Two-component system - Campylobacter lari subsp. concheus LMG 11760
KEGG pathway cll02020
Organism: Campylobacter lari subsp. concheus LMG 11760 (Prokaryotes > Bacteria > Campylobacterota > Campylobacter)
The steps and any description are KEGG's general ones. This genome's genes are matched to them by orthology.
Only part of this genome's gene assignments is listed here.
Class: Environmental Information Processing > Signal transduction

## Interactions and regulation (reference wiring, genes placed by orthology)
  CONCH_0124 [ciaR] induces expression of CONCH_0124 [ciaR].
  The complex of cheA + cheW activates cheY, cheB' and cheV by phosphorylation.

## Genes
  ccoN (CONCH_0374): cytochrome c oxidase CcoNOPQ, cbb3-type, subunit I [K00404; EC 7.1.1.9]
  ccoO (CONCH_0375): cytochrome c oxidase cbb3-type subunit II [K00405]
  ccoP (CONCH_0377): cytochrome c oxidase cbb3-type subunit III [K00406]
  ccoQ (CONCH_0376): cytochrome c oxidase cbb3-type subunit IV [K00407]
  petA (CONCH_1051): ubiquinol cytochrome c oxidoreductase PetABC, 2Fe-2S subunit [K00411; EC 7.1.1.8]
  petB (CONCH_1050): ubiquinol-cytochrome c reductase cytochrome b subunit [K00412]
  petC (CONCH_1049): ubiquinol-cytochrome c reductase cytochrome c1 subunit [K00413]
  cheR (CONCH_0696): MCP protein methyltransferase [K00575; EC 2.1.1.80]
  CONCH_0429: hypothetical protein, possible uridylyltransferase GlnD [K00990; EC 2.7.7.59]
  glnA (CONCH_0960): glutamine synthetase [K01915; EC 6.3.1.2]
  pstS (CONCH_0815): phosphate transport system substrate-binding protein [K02040]
  dnaA (CONCH_0001): chromosomal replication initiator protein [K02313]
  fliA (CONCH_0234): RNA polymerase sigma factor FliA [K02405]
  flaA (CONCH_0159): flagellin [K02406]
  flaB (CONCH_0160): flagellin [K02406]
  flaC (CONCH_0573): flagellin [K02406]
  motA (CONCH_1291): chemotaxis protein MotA [K02556]
  rpoN (CONCH_0764): RNA polymerase sigma-54 factor [K03092]
  cheA (CONCH_1319): chemotaxis sensory histidine kinase [K03407; EC 2.7.13.3]
  cheW (CONCH_1318): purine-binding chemotaxis protein CheW [K03408]
  cheB' (CONCH_0695): MCP protein-glutamate methylesterase [K03412; EC 3.1.1.61, 3.5.1.44]
  cheY (CONCH_1210): two-component system, chemotaxis family, chemotaxis protein CheY [K03413]
  cheV (CONCH_1320): two-component system, chemotaxis family, chemotaxis protein CheV [K03415]
  csrA (CONCH_1012): carbon storage regulator [K03563]
  hydC (CONCH_0726): Ni/Fe-hydrogenase 1 B-type cytochrome subunit [K03620]
  htrA (CONCH_0793): periplasmic heat shock serine protease HtrA, Do family [K04771; EC 3.4.21.107]
  yedY (CONCH_1029): methionine sulfoxide reductase catalytic subunit [K07147; EC 1.8.-.-]
  dcuB (CONCH_0567): anaerobic C4-dicarboxylate transporter DcuB [K07792]
  cccA (CONCH_0480): cytochrome c [K08738]
  dctA (CONCH_1129): aerobic C4-dicarboxylate transport protein [K11103]
  CONCH_0124: two-component system, OmpR family, response regulator CiaR [K14983]
  yedZ (CONCH_1030): methionine sulfoxide reductase heme-binding subunit [K17247]
  CONCH_1078: low molecular weight protein-tyrosine-phosphatase [K25307; EC 3.1.3.48]
